irreversible_cochliobolus_maize_leaf_community (niazchebuet/mazie_CH): Reactions with no subsystem (part 171 of 174)
Organism: an organism or community that the file does not name
3767 reactions and 3447 genes.

3609. UDP-alpha-D-galactose N-acetyllactosamine 3-alpha-D-galactosyltransferase (rev) (R04531[d]_REV)
   Alpha-D-Galactosyl-1,3-Beta-D-Galactosyl-1,4-N-Acetyl-D-Glucosamine + UDP -> Beta-D-Galactosyl-Etcetera-Glucosamine + UDP-Alpha-D-Galactose  (d)
   Genes: GRMZM2G399048 or GRMZM2G164072 or GRMZM2G399048 or GRMZM2G177218 or GRMZM2G399048 or GRMZM2G000393 or GRMZM2G399048 or GRMZM5G838414 or GRMZM2G399048 or GRMZM2G022768 or GRMZM2G399048 or GRMZM2G119265 or GRMZM2G399048 or GRMZM2G133613 or GRMZM2G399048 or GRMZM2G144873 or GRMZM2G399048 or GRMZM2G130449 or GRMZM2G399048 or GRMZM2G042607 or GRMZM2G399048 or GRMZM2G037998 or GRMZM2G399048 or GRMZM2G054350 or GRMZM2G399048 or GRMZM2G080231 or GRMZM2G399048 or GRMZM2G007185 or GRMZM2G399048 or GRMZM2G070708 or GRMZM2G399048 or GRMZM2G131329 or GRMZM2G399048 or GRMZM2G153760 or GRMZM2G399048 or GRMZM2G013079 or GRMZM2G399048 or AC206332.3_FGP005 or GRMZM2G399048 or GRMZM2G132866 or GRMZM2G399048 or GRMZM2G160958 or GRMZM2G399048 or GRMZM2G063688 or GRMZM2G399048 or GRMZM2G431006 or GRMZM2G399048 or GRMZM2G057779 or GRMZM2G399048 or GRMZM2G149841 or GRMZM2G399048 or GRMZM2G149935 or GRMZM2G399048 or GRMZM2G116971 or GRMZM2G399048 or GRMZM2G176630 or GRMZM2G399048 or GRMZM2G176774 or GRMZM2G164072 or GRMZM2G177218 or GRMZM2G164072 or GRMZM2G000393 or GRMZM2G164072 or GRMZM5G838414 or GRMZM2G164072 or GRMZM2G022768 or GRMZM2G164072 or GRMZM2G119265 or GRMZM2G164072 or GRMZM2G133613 or GRMZM2G164072 or GRMZM2G144873 or GRMZM2G164072 or GRMZM2G130449 or GRMZM2G164072 or GRMZM2G042607 or GRMZM2G164072 or GRMZM2G037998 or GRMZM2G164072 or GRMZM2G054350 or GRMZM2G164072 or GRMZM2G080231 or GRMZM2G164072 or GRMZM2G007185 or GRMZM2G164072 or GRMZM2G070708 or GRMZM2G164072 or GRMZM2G131329 or GRMZM2G164072 or GRMZM2G153760 or GRMZM2G164072 or GRMZM2G013079 or GRMZM2G164072 or AC206332.3_FGP005 or GRMZM2G164072 or GRMZM2G132866 or GRMZM2G164072 or GRMZM2G160958 or GRMZM2G164072 or GRMZM2G063688 or GRMZM2G164072 or GRMZM2G431006 or GRMZM2G164072 or GRMZM2G057779 or GRMZM2G164072 or GRMZM2G149841 or GRMZM2G164072 or GRMZM2G149935 or GRMZM2G164072 or GRMZM2G116971 or GRMZM2G164072 or GRMZM2G176630 or GRMZM2G164072 or GRMZM2G176774 or GRMZM2G177218 or GRMZM2G000393 or GRMZM2G177218 or GRMZM5G838414 or GRMZM2G177218 or GRMZM2G022768 or GRMZM2G177218 or GRMZM2G119265 or GRMZM2G177218 or GRMZM2G133613 or GRMZM2G177218 or GRMZM2G144873 or GRMZM2G177218 or GRMZM2G130449 or GRMZM2G177218 or GRMZM2G042607 or GRMZM2G177218 or GRMZM2G037998 or GRMZM2G177218 or GRMZM2G054350 or GRMZM2G177218 or GRMZM2G080231 or GRMZM2G177218 or GRMZM2G007185 or GRMZM2G177218 or GRMZM2G070708 or GRMZM2G177218 or GRMZM2G131329 or GRMZM2G177218 or GRMZM2G153760 or GRMZM2G177218 or GRMZM2G013079 or GRMZM2G177218 or AC206332.3_FGP005 or GRMZM2G177218 or GRMZM2G132866 or GRMZM2G177218 or GRMZM2G160958 or GRMZM2G177218 or GRMZM2G063688 or GRMZM2G177218 or GRMZM2G431006 or GRMZM2G177218 or GRMZM2G057779 or GRMZM2G177218 or GRMZM2G149841 or GRMZM2G177218 or GRMZM2G149935 or GRMZM2G177218 or GRMZM2G116971 or GRMZM2G177218 or GRMZM2G176630 or GRMZM2G177218 or GRMZM2G176774 or GRMZM2G000393 or GRMZM5G838414 or GRMZM2G000393 or GRMZM2G022768 or GRMZM2G000393 or GRMZM2G119265 or GRMZM2G000393 or GRMZM2G133613 or GRMZM2G000393 or GRMZM2G144873 or GRMZM2G000393 or GRMZM2G130449 or GRMZM2G000393 or GRMZM2G042607 or GRMZM2G000393 or GRMZM2G037998 or GRMZM2G000393 or GRMZM2G054350 or GRMZM2G000393 or GRMZM2G080231 or GRMZM2G000393 or GRMZM2G007185 or GRMZM2G000393 or GRMZM2G070708 or GRMZM2G000393 or GRMZM2G131329 or GRMZM2G000393 or GRMZM2G153760 or GRMZM2G000393 or GRMZM2G013079 or GRMZM2G000393 or AC206332.3_FGP005 or GRMZM2G000393 or GRMZM2G132866 or GRMZM2G000393 or GRMZM2G160958 or GRMZM2G000393 or GRMZM2G063688 or GRMZM2G000393 or GRMZM2G431006 or GRMZM2G000393 or GRMZM2G057779 or GRMZM2G000393 or GRMZM2G149841 or GRMZM2G000393 or GRMZM2G149935 or GRMZM2G000393 or GRMZM2G116971 or GRMZM2G000393 or GRMZM2G176630 or GRMZM2G000393 or GRMZM2G176774 or GRMZM5G838414 or GRMZM2G022768 or GRMZM5G838414 or GRMZM2G119265 or GRMZM5G838414 or GRMZM2G133613 or GRMZM5G838414 or GRMZM2G144873 or GRMZM5G838414 or GRMZM2G130449 or GRMZM5G838414 or GRMZM2G042607 or GRMZM5G838414 or GRMZM2G037998 or GRMZM5G838414 or GRMZM2G054350 or GRMZM5G838414 or GRMZM2G080231 or GRMZM5G838414 or GRMZM2G007185 or GRMZM5G838414 or GRMZM2G070708 or GRMZM5G838414 or GRMZM2G131329 or GRMZM5G838414 or GRMZM2G153760 or GRMZM5G838414 or GRMZM2G013079 or GRMZM5G838414 or AC206332.3_FGP005 or GRMZM5G838414 or GRMZM2G132866 or GRMZM5G838414 or GRMZM2G160958 or GRMZM5G838414 or GRMZM2G063688 or GRMZM5G838414 or GRMZM2G431006 or GRMZM5G838414 or GRMZM2G057779 or GRMZM5G838414 or GRMZM2G149841 or GRMZM5G838414 or GRMZM2G149935 or GRMZM5G838414 or GRMZM2G116971 or GRMZM5G838414 or GRMZM2G176630 or GRMZM5G838414 or GRMZM2G176774 or GRMZM2G022768 or GRMZM2G119265 or GRMZM2G022768 or GRMZM2G133613 or GRMZM2G022768 or GRMZM2G144873 or GRMZM2G022768 or GRMZM2G130449 or GRMZM2G022768 or GRMZM2G042607 or GRMZM2G022768 or GRMZM2G037998 or GRMZM2G022768 or GRMZM2G054350 or GRMZM2G022768 or GRMZM2G080231 or GRMZM2G022768 or GRMZM2G007185 or GRMZM2G022768 or GRMZM2G070708 or GRMZM2G022768 or GRMZM2G131329 or GRMZM2G022768 or GRMZM2G153760 or GRMZM2G022768 or GRMZM2G013079 or GRMZM2G022768 or AC206332.3_FGP005 or GRMZM2G022768 or GRMZM2G132866 or GRMZM2G022768 or GRMZM2G160958 or GRMZM2G022768 or GRMZM2G063688 or GRMZM2G022768 or GRMZM2G431006 or GRMZM2G022768 or GRMZM2G057779 or GRMZM2G022768 or GRMZM2G149841 or GRMZM2G022768 or GRMZM2G149935 or GRMZM2G022768 or GRMZM2G116971 or GRMZM2G022768 or GRMZM2G176630 or GRMZM2G022768 or GRMZM2G176774 or GRMZM2G119265 or GRMZM2G133613 or GRMZM2G119265 or GRMZM2G144873 or GRMZM2G119265 or GRMZM2G130449 or GRMZM2G119265 or GRMZM2G042607 or GRMZM2G119265 or GRMZM2G037998 or GRMZM2G119265 or GRMZM2G054350 or GRMZM2G119265 or GRMZM2G080231 or GRMZM2G119265 or GRMZM2G007185 or GRMZM2G119265 or GRMZM2G070708 or GRMZM2G119265 or GRMZM2G131329 or GRMZM2G119265 or GRMZM2G153760 or GRMZM2G119265 or GRMZM2G013079 or GRMZM2G119265 or AC206332.3_FGP005 or GRMZM2G119265 or GRMZM2G132866 or GRMZM2G119265 or GRMZM2G160958 or GRMZM2G119265 or GRMZM2G063688 or GRMZM2G119265 or GRMZM2G431006 or GRMZM2G119265 or GRMZM2G057779 or GRMZM2G119265 or GRMZM2G149841 or GRMZM2G119265 or GRMZM2G149935 or GRMZM2G119265 or GRMZM2G116971 or GRMZM2G119265 or GRMZM2G176630 or GRMZM2G119265 or GRMZM2G176774 or GRMZM2G133613 or GRMZM2G144873 or GRMZM2G133613 or GRMZM2G130449 or GRMZM2G133613 or GRMZM2G042607 or GRMZM2G133613 or GRMZM2G037998 or GRMZM2G133613 or GRMZM2G054350 or GRMZM2G133613 or GRMZM2G080231 or GRMZM2G133613 or GRMZM2G007185 or GRMZM2G133613 or GRMZM2G070708 or GRMZM2G133613 or GRMZM2G131329 or GRMZM2G133613 or GRMZM2G153760 or GRMZM2G133613 or GRMZM2G013079 or GRMZM2G133613 or AC206332.3_FGP005 or GRMZM2G133613 or GRMZM2G132866 or GRMZM2G133613 or GRMZM2G160958 or GRMZM2G133613 or GRMZM2G063688 or GRMZM2G133613 or GRMZM2G431006 or GRMZM2G133613 or GRMZM2G057779 or GRMZM2G133613 or GRMZM2G149841 or GRMZM2G133613 or GRMZM2G149935 or GRMZM2G133613 or GRMZM2G116971 or GRMZM2G133613 or GRMZM2G176630 or GRMZM2G133613 or GRMZM2G176774 or GRMZM2G144873 or GRMZM2G130449 or GRMZM2G144873 or GRMZM2G042607 or GRMZM2G144873 or GRMZM2G037998 or GRMZM2G144873 or GRMZM2G054350 or GRMZM2G144873 or GRMZM2G080231 or GRMZM2G144873 or GRMZM2G007185 or GRMZM2G144873 or GRMZM2G070708 or GRMZM2G144873 or GRMZM2G131329 or GRMZM2G144873 or GRMZM2G153760 or GRMZM2G144873 or GRMZM2G013079 or GRMZM2G144873 or AC206332.3_FGP005 or GRMZM2G144873 or GRMZM2G132866 or GRMZM2G144873 or GRMZM2G160958 or GRMZM2G144873 or GRMZM2G063688 or GRMZM2G144873 or GRMZM2G431006 or GRMZM2G144873 or GRMZM2G057779 or GRMZM2G144873 or GRMZM2G149841 or GRMZM2G144873 or GRMZM2G149935 or GRMZM2G144873 or GRMZM2G116971 or GRMZM2G144873 or GRMZM2G176630 or GRMZM2G144873 or GRMZM2G176774 or GRMZM2G130449 or GRMZM2G042607 or GRMZM2G130449 or GRMZM2G037998 or GRMZM2G130449 or GRMZM2G054350 or GRMZM2G130449 or GRMZM2G080231 or GRMZM2G130449 or GRMZM2G007185 or GRMZM2G130449 or GRMZM2G070708 or GRMZM2G130449 or GRMZM2G131329 or GRMZM2G130449 or GRMZM2G153760 or GRMZM2G130449 or GRMZM2G013079 or GRMZM2G130449 or AC206332.3_FGP005 or GRMZM2G130449 or GRMZM2G132866 or GRMZM2G130449 or GRMZM2G160958 or GRMZM2G130449 or GRMZM2G063688 or GRMZM2G130449 or GRMZM2G431006 or GRMZM2G130449 or GRMZM2G057779 or GRMZM2G130449 or GRMZM2G149841 or GRMZM2G130449 or GRMZM2G149935 or GRMZM2G130449 or GRMZM2G116971 or GRMZM2G130449 or GRMZM2G176630 or GRMZM2G130449 or GRMZM2G176774 or GRMZM2G042607 or GRMZM2G037998 or GRMZM2G042607 or GRMZM2G054350 or GRMZM2G042607 or GRMZM2G080231 or GRMZM2G042607 or GRMZM2G007185 or GRMZM2G042607 or GRMZM2G070708 or GRMZM2G042607 or GRMZM2G131329 or GRMZM2G042607 or GRMZM2G153760 or GRMZM2G042607 or GRMZM2G013079 or GRMZM2G042607 or AC206332.3_FGP005 or GRMZM2G042607 or GRMZM2G132866 or GRMZM2G042607 or GRMZM2G160958 or GRMZM2G042607 or GRMZM2G063688 or GRMZM2G042607 or GRMZM2G431006 or GRMZM2G042607 or GRMZM2G057779 or GRMZM2G042607 or GRMZM2G149841 or GRMZM2G042607 or GRMZM2G149935 or GRMZM2G042607 or GRMZM2G116971 or GRMZM2G042607 or GRMZM2G176630 or GRMZM2G042607 or GRMZM2G176774 or GRMZM2G037998 or GRMZM2G054350 or GRMZM2G037998 or GRMZM2G080231 or GRMZM2G037998 or GRMZM2G007185 or GRMZM2G037998 or GRMZM2G070708 or GRMZM2G037998 or GRMZM2G131329 or GRMZM2G037998 or GRMZM2G153760 or GRMZM2G037998 or GRMZM2G013079 or GRMZM2G037998 or AC206332.3_FGP005 or GRMZM2G037998 or GRMZM2G132866 or GRMZM2G037998 or GRMZM2G160958 or GRMZM2G037998 or GRMZM2G063688 or GRMZM2G037998 or GRMZM2G431006 or GRMZM2G037998 or GRMZM2G057779 or GRMZM2G037998 or GRMZM2G149841 or GRMZM2G037998 or GRMZM2G149935 or GRMZM2G037998 or GRMZM2G116971 or GRMZM2G037998 or GRMZM2G176630 or GRMZM2G037998 or GRMZM2G176774 or GRMZM2G054350 or GRMZM2G080231 or GRMZM2G054350 or GRMZM2G007185 or GRMZM2G054350 or GRMZM2G070708 or GRMZM2G054350 or GRMZM2G131329 or GRMZM2G054350 or GRMZM2G153760 or GRMZM2G054350 or GRMZM2G013079 or GRMZM2G054350 or AC206332.3_FGP005 or GRMZM2G054350 or GRMZM2G132866 or GRMZM2G054350 or GRMZM2G160958 or GRMZM2G054350 or GRMZM2G063688 or GRMZM2G054350 or GRMZM2G431006 or GRMZM2G054350 or GRMZM2G057779 or GRMZM2G054350 or GRMZM2G149841 or GRMZM2G054350 or GRMZM2G149935 or GRMZM2G054350 or GRMZM2G116971 or GRMZM2G054350 or GRMZM2G176630 or GRMZM2G054350 or GRMZM2G176774 or GRMZM2G080231 or GRMZM2G007185 or GRMZM2G080231 or GRMZM2G070708 or GRMZM2G080231 or GRMZM2G131329 or GRMZM2G080231 or GRMZM2G153760 or GRMZM2G080231 or GRMZM2G013079 or GRMZM2G080231 or AC206332.3_FGP005 or GRMZM2G080231 or GRMZM2G132866 or GRMZM2G080231 or GRMZM2G160958 or GRMZM2G080231 or GRMZM2G063688 or GRMZM2G080231 or GRMZM2G431006 or GRMZM2G080231 or GRMZM2G057779 or GRMZM2G080231 or GRMZM2G149841 or GRMZM2G080231 or GRMZM2G149935 or GRMZM2G080231 or GRMZM2G116971 or GRMZM2G080231 or GRMZM2G176630 or GRMZM2G080231 or GRMZM2G176774 or GRMZM2G007185 or GRMZM2G070708 or GRMZM2G007185 or GRMZM2G131329 or GRMZM2G007185 or GRMZM2G153760 or GRMZM2G007185 or GRMZM2G013079 or GRMZM2G007185 or AC206332.3_FGP005 or GRMZM2G007185 or GRMZM2G132866 or GRMZM2G007185 or GRMZM2G160958 or GRMZM2G007185 or GRMZM2G063688 or GRMZM2G007185 or GRMZM2G431006 or GRMZM2G007185 or GRMZM2G057779 or GRMZM2G007185 or GRMZM2G149841 or GRMZM2G007185 or GRMZM2G149935 or GRMZM2G007185 or GRMZM2G116971 or GRMZM2G007185 or GRMZM2G176630 or GRMZM2G007185 or GRMZM2G176774 or GRMZM2G070708 or GRMZM2G131329 or GRMZM2G070708 or GRMZM2G153760 or GRMZM2G070708 or GRMZM2G013079 or GRMZM2G070708 or AC206332.3_FGP005 or GRMZM2G070708 or GRMZM2G132866 or GRMZM2G070708 or GRMZM2G160958 or GRMZM2G070708 or GRMZM2G063688 or GRMZM2G070708 or GRMZM2G431006 or GRMZM2G070708 or GRMZM2G057779 or GRMZM2G070708 or GRMZM2G149841 or GRMZM2G070708 or GRMZM2G149935 or GRMZM2G070708 or GRMZM2G116971 or GRMZM2G070708 or GRMZM2G176630 or GRMZM2G070708 or GRMZM2G176774 or GRMZM2G131329 or GRMZM2G153760 or GRMZM2G131329 or GRMZM2G013079 or GRMZM2G131329 or AC206332.3_FGP005 or GRMZM2G131329 or GRMZM2G132866 or GRMZM2G131329 or GRMZM2G160958 or GRMZM2G131329 or GRMZM2G063688 or GRMZM2G131329 or GRMZM2G431006 or GRMZM2G131329 or GRMZM2G057779 or GRMZM2G131329 or GRMZM2G149841 or GRMZM2G131329 or GRMZM2G149935 or GRMZM2G131329 or GRMZM2G116971 or GRMZM2G131329 or GRMZM2G176630 or GRMZM2G131329 or GRMZM2G176774 or GRMZM2G153760 or GRMZM2G013079 or GRMZM2G153760 or AC206332.3_FGP005 or GRMZM2G153760 or GRMZM2G132866 or GRMZM2G153760 or GRMZM2G160958 or GRMZM2G153760 or GRMZM2G063688 or GRMZM2G153760 or GRMZM2G431006 or GRMZM2G153760 or GRMZM2G057779 or GRMZM2G153760 or GRMZM2G149841 or GRMZM2G153760 or GRMZM2G149935 or GRMZM2G153760 or GRMZM2G116971 or GRMZM2G153760 or GRMZM2G176630 or GRMZM2G153760 or GRMZM2G176774 or GRMZM2G013079 or AC206332.3_FGP005 or GRMZM2G013079 or GRMZM2G132866 or GRMZM2G013079 or GRMZM2G160958 or GRMZM2G013079 or GRMZM2G063688 or GRMZM2G013079 or GRMZM2G431006 or GRMZM2G013079 or GRMZM2G057779 or GRMZM2G013079 or GRMZM2G149841 or GRMZM2G013079 or GRMZM2G149935 or GRMZM2G013079 or GRMZM2G116971 or GRMZM2G013079 or GRMZM2G176630 or GRMZM2G013079 or GRMZM2G176774 or AC206332.3_FGP005 or GRMZM2G132866 or AC206332.3_FGP005 or GRMZM2G160958 or AC206332.3_FGP005 or GRMZM2G063688 or AC206332.3_FGP005 or GRMZM2G431006 or AC206332.3_FGP005 or GRMZM2G057779 or AC206332.3_FGP005 or GRMZM2G149841 or AC206332.3_FGP005 or GRMZM2G149935 or AC206332.3_FGP005 or GRMZM2G116971 or AC206332.3_FGP005 or GRMZM2G176630 or AC206332.3_FGP005 or GRMZM2G176774 or GRMZM2G132866 or GRMZM2G160958 or GRMZM2G132866 or GRMZM2G063688 or GRMZM2G132866 or GRMZM2G431006 or GRMZM2G132866 or GRMZM2G057779 or GRMZM2G132866 or GRMZM2G149841 or GRMZM2G132866 or GRMZM2G149935 or GRMZM2G132866 or GRMZM2G116971 or GRMZM2G132866 or GRMZM2G176630 or GRMZM2G132866 or GRMZM2G176774 or GRMZM2G160958 or GRMZM2G063688 or GRMZM2G160958 or GRMZM2G431006 or GRMZM2G160958 or GRMZM2G057779 or GRMZM2G160958 or GRMZM2G149841 or GRMZM2G160958 or GRMZM2G149935 or GRMZM2G160958 or GRMZM2G116971 or GRMZM2G160958 or GRMZM2G176630 or GRMZM2G160958 or GRMZM2G176774 or GRMZM2G063688 or GRMZM2G431006 or GRMZM2G063688 or GRMZM2G057779 or GRMZM2G063688 or GRMZM2G149841 or GRMZM2G063688 or GRMZM2G149935 or GRMZM2G063688 or GRMZM2G116971 or GRMZM2G063688 or GRMZM2G176630 or GRMZM2G063688 or GRMZM2G176774 or GRMZM2G431006 or GRMZM2G057779 or GRMZM2G431006 or GRMZM2G149841 or GRMZM2G431006 or GRMZM2G149935 or GRMZM2G431006 or GRMZM2G116971 or GRMZM2G431006 or GRMZM2G176630 or GRMZM2G431006 or GRMZM2G176774 or GRMZM2G057779 or GRMZM2G149841 or GRMZM2G057779 or GRMZM2G149935 or GRMZM2G057779 or GRMZM2G116971 or GRMZM2G057779 or GRMZM2G176630 or GRMZM2G057779 or GRMZM2G176774 or GRMZM2G149841 or GRMZM2G149935 or GRMZM2G149841 or GRMZM2G116971 or GRMZM2G149841 or GRMZM2G176630 or GRMZM2G149841 or GRMZM2G176774 or GRMZM2G149935 or GRMZM2G116971 or GRMZM2G149935 or GRMZM2G176630 or GRMZM2G149935 or GRMZM2G176774 or GRMZM2G116971 or GRMZM2G176630 or GRMZM2G116971 or GRMZM2G176774 or GRMZM2G176630 or GRMZM2G176774

3610. D-O-Phosphoserine phosphohydrolase (fwd) (R02853_mod[p]_FWD)
   H2O + 3-P-Serine -> Orthophosphate + D-Serine  (compartment p)
   Genes: GRMZM2G165383

3611. D-O-Phosphoserine phosphohydrolase (rev) (R02853_mod[p]_REV)
   Orthophosphate + D-Serine -> H2O + 3-P-Serine  (compartment p)
   Genes: GRMZM2G165383

3612. D-O-Phosphoserine phosphohydrolase (fwd) (R02853_mod[q]_FWD)
   H2O + 3-P-Serine -> Orthophosphate + D-Serine  (q)
   Genes: GRMZM2G165383

3613. D-O-Phosphoserine phosphohydrolase (rev) (R02853_mod[q]_REV)
   Orthophosphate + D-Serine -> H2O + 3-P-Serine  (q)
   Genes: GRMZM2G165383

3614. ATP Caldesmon phosphotransferase (Ca2+ calmodulin-dependent) (fwd) (R02884[c]_FWD)
   Caldesmon + ATP -> Caldesmon Phosphate + ADP  (cytosol)
   Genes: GRMZM2G365035 or GRMZM2G012326 or GRMZM2G365035 or GRMZM2G399821 or GRMZM2G012326 or GRMZM2G399821

3615. ATP Caldesmon phosphotransferase (Ca2+ calmodulin-dependent) (rev) (R02884[c]_REV)
   Caldesmon Phosphate + ADP -> Caldesmon + ATP  (cytosol)
   Genes: GRMZM2G365035 or GRMZM2G012326 or GRMZM2G365035 or GRMZM2G399821 or GRMZM2G012326 or GRMZM2G399821

3616. ATP Caldesmon phosphotransferase (Ca2+ calmodulin-dependent) (fwd) (R02884[d]_FWD)
   Caldesmon + ATP -> Caldesmon Phosphate + ADP  (d)
   Genes: GRMZM2G365035 or GRMZM2G012326 or GRMZM2G365035 or GRMZM2G399821 or GRMZM2G012326 or GRMZM2G399821

3617. ATP Caldesmon phosphotransferase (Ca2+ calmodulin-dependent) (rev) (R02884[d]_REV)
   Caldesmon Phosphate + ADP -> Caldesmon + ATP  (d)
   Genes: GRMZM2G365035 or GRMZM2G012326 or GRMZM2G365035 or GRMZM2G399821 or GRMZM2G012326 or GRMZM2G399821

3618. (fwd) (R02979[c]_FWD)
   Dihydro-Sphingosine + FAD -> Sphingosine + FADH2  (cytosol)
   Genes: GRMZM2G449033

3619. (rev) (R02979[c]_REV)
   Sphingosine + FADH2 -> Dihydro-Sphingosine + FAD  (cytosol)
   Genes: GRMZM2G449033

3620. (fwd) (R02979[d]_FWD)
   FAD + Dihydro-Sphingosine -> Sphingosine + FADH2  (d)
   Genes: GRMZM2G449033

3621. (rev) (R02979[d]_REV)
   Sphingosine + FADH2 -> FAD + Dihydro-Sphingosine  (d)
   Genes: GRMZM2G449033

3622. dTDPglucose 4-epimerase (fwd) (R02984[c]_FWD)
   dTDP-D-Glucose -> dTDP-Galactose  (cytosol)
   Genes: GRMZM2G052336 or GRMZM2G145460 or GRMZM2G052336 or GRMZM2G038598 or GRMZM2G052336 or GRMZM2G095945 or GRMZM2G145460 or GRMZM2G038598 or GRMZM2G145460 or GRMZM2G095945 or GRMZM2G038598 or GRMZM2G095945

3623. dTDPglucose 4-epimerase (rev) (R02984[c]_REV)
   dTDP-Galactose -> dTDP-D-Glucose  (cytosol)
   Genes: GRMZM2G052336 or GRMZM2G145460 or GRMZM2G052336 or GRMZM2G038598 or GRMZM2G052336 or GRMZM2G095945 or GRMZM2G145460 or GRMZM2G038598 or GRMZM2G145460 or GRMZM2G095945 or GRMZM2G038598 or GRMZM2G095945

3624. dTDPglucose 4-epimerase (fwd) (R02984[d]_FWD)
   dTDP-D-Glucose -> dTDP-Galactose  (d)
   Genes: GRMZM2G052336 or GRMZM2G145460 or GRMZM2G052336 or GRMZM2G038598 or GRMZM2G052336 or GRMZM2G095945 or GRMZM2G145460 or GRMZM2G038598 or GRMZM2G145460 or GRMZM2G095945 or GRMZM2G038598 or GRMZM2G095945

3625. dTDPglucose 4-epimerase (rev) (R02984[d]_REV)
   dTDP-Galactose -> dTDP-D-Glucose  (d)
   Genes: GRMZM2G052336 or GRMZM2G145460 or GRMZM2G052336 or GRMZM2G038598 or GRMZM2G052336 or GRMZM2G095945 or GRMZM2G145460 or GRMZM2G038598 or GRMZM2G145460 or GRMZM2G095945 or GRMZM2G038598 or GRMZM2G095945

3626. tRNA-uridine uracilmutase (fwd) (R03020[c]_FWD)
   tRNA Uridine -> tRNA Pseudouridine  (cytosol)
   Genes: GRMZM2G095782 or AC216010.3_FG001 or GRMZM2G095782 or GRMZM2G151200 or GRMZM2G095782 or GRMZM2G112352 or AC216010.3_FG001 or GRMZM2G151200 or AC216010.3_FG001 or GRMZM2G112352 or GRMZM2G151200 or GRMZM2G112352

3627. tRNA-uridine uracilmutase (rev) (R03020[c]_REV)
   tRNA Pseudouridine -> tRNA Uridine  (cytosol)
   Genes: GRMZM2G095782 or AC216010.3_FG001 or GRMZM2G095782 or GRMZM2G151200 or GRMZM2G095782 or GRMZM2G112352 or AC216010.3_FG001 or GRMZM2G151200 or AC216010.3_FG001 or GRMZM2G112352 or GRMZM2G151200 or GRMZM2G112352

3628. tRNA-uridine uracilmutase (fwd) (R03020[d]_FWD)
   tRNA Uridine -> tRNA Pseudouridine  (d)
   Genes: GRMZM2G095782 or AC216010.3_FG001 or GRMZM2G095782 or GRMZM2G151200 or GRMZM2G095782 or GRMZM2G112352 or AC216010.3_FG001 or GRMZM2G151200 or AC216010.3_FG001 or GRMZM2G112352 or GRMZM2G151200 or GRMZM2G112352

3629. tRNA-uridine uracilmutase (rev) (R03020[d]_REV)
   tRNA Pseudouridine -> tRNA Uridine  (d)
   Genes: GRMZM2G095782 or AC216010.3_FG001 or GRMZM2G095782 or GRMZM2G151200 or GRMZM2G095782 or GRMZM2G112352 or AC216010.3_FG001 or GRMZM2G151200 or AC216010.3_FG001 or GRMZM2G112352 or GRMZM2G151200 or GRMZM2G112352

3630. cinnamyl-alcohol NADP+ oxidoreductase (fwd) (R03054[c]_FWD)
   Cinnamaldehyde + H+ + NADPH -> Cinnamyl Alcohol + NADP  (cytosol)
   Genes: bm1

3631. cinnamyl-alcohol NADP+ oxidoreductase (rev) (R03054[c]_REV)
   Cinnamyl Alcohol + NADP -> Cinnamaldehyde + H+ + NADPH  (cytosol)
   Genes: bm1

3632. cinnamyl-alcohol NADP+ oxidoreductase (fwd) (R03054[d]_FWD)
   Cinnamaldehyde + H+ + NADPH -> Cinnamyl Alcohol + NADP  (d)
   Genes: bm1

3633. cinnamyl-alcohol NADP+ oxidoreductase (rev) (R03054[d]_REV)
   Cinnamyl Alcohol + NADP -> Cinnamaldehyde + H+ + NADPH  (d)
   Genes: bm1

3634. 3beta-Hydroxy-delta5-steroid NAD+ 3-oxidoreductase (fwd) (R03176[c]_FWD)
   3Beta-Hydroxy-Delta5-Steroid + NAD -> 3-Oxo-Delta5-Steroid + H+ + NADH  (cytosol)

3635. 3beta-Hydroxy-delta5-steroid NAD+ 3-oxidoreductase (rev) (R03176[c]_REV)
   3-Oxo-Delta5-Steroid + H+ + NADH -> 3Beta-Hydroxy-Delta5-Steroid + NAD  (cytosol)

3636. 3beta-Hydroxy-delta5-steroid NAD+ 3-oxidoreductase (fwd) (R03176[d]_FWD)
   3Beta-Hydroxy-Delta5-Steroid + NAD -> 3-Oxo-Delta5-Steroid + H+ + NADH  (d)

3637. 3beta-Hydroxy-delta5-steroid NAD+ 3-oxidoreductase (rev) (R03176[d]_REV)
   3-Oxo-Delta5-Steroid + H+ + NADH -> 3Beta-Hydroxy-Delta5-Steroid + NAD  (d)

3638. N,N-dimethylaniline,NADPH oxygen oxidoreductase(N-oxide-forming) (fwd) (R03344[m]_FWD)
   N,N-Dimethylaniline + H+ + NADPH + Oxygen -> N,N-Dimethylaniline N-Oxide + H2O + NADP  (mitochondrion)

3639. N,N-dimethylaniline,NADPH oxygen oxidoreductase(N-oxide-forming) (rev) (R03344[m]_REV)
   N,N-Dimethylaniline N-Oxide + H2O + NADP -> N,N-Dimethylaniline + H+ + NADPH + Oxygen  (mitochondrion)

3640. N,N-dimethylaniline,NADPH oxygen oxidoreductase(N-oxide-forming) (fwd) (R03344[p]_FWD)
   N,N-Dimethylaniline + H+ + NADPH + Oxygen -> N,N-Dimethylaniline N-Oxide + H2O + NADP  (compartment p)

3641. N,N-dimethylaniline,NADPH oxygen oxidoreductase(N-oxide-forming) (rev) (R03344[p]_REV)
   N,N-Dimethylaniline N-Oxide + H2O + NADP -> N,N-Dimethylaniline + H+ + NADPH + Oxygen  (compartment p)

3642. ATP [pyruvate dehydrogenase (lipoamide)] phosphotransferase (fwd) (R03449[c]_FWD)
   [Pyruvate Dehydrogenase (Acetyl-Transferring)] + ATP -> [Pyruvate Dehydrogenase (Acetyl-Transferring)] Phosphate + ADP  (cytosol)
   Genes: pdlk1

3643. ATP [pyruvate dehydrogenase (lipoamide)] phosphotransferase (rev) (R03449[c]_REV)
   [Pyruvate Dehydrogenase (Acetyl-Transferring)] Phosphate + ADP -> [Pyruvate Dehydrogenase (Acetyl-Transferring)] + ATP  (cytosol)
   Genes: pdlk1

3644. ATP [pyruvate dehydrogenase (lipoamide)] phosphotransferase (fwd) (R03449[d]_FWD)
   [Pyruvate Dehydrogenase (Acetyl-Transferring)] + ATP -> [Pyruvate Dehydrogenase (Acetyl-Transferring)] Phosphate + ADP  (d)
   Genes: pdlk1

3645. ATP [pyruvate dehydrogenase (lipoamide)] phosphotransferase (rev) (R03449[d]_REV)
   [Pyruvate Dehydrogenase (Acetyl-Transferring)] Phosphate + ADP -> [Pyruvate Dehydrogenase (Acetyl-Transferring)] + ATP  (d)
   Genes: pdlk1

3646. donor hydrogen-peroxide oxidoreductase (fwd) (R03532[x]_FWD)
   Hydrogen Peroxide + Donor-H2 -> 2 H2O + Acceptor  (compartment x)
   Genes: GRMZM2G085967

3647. donor hydrogen-peroxide oxidoreductase (rev) (R03532[x]_REV)
   2 H2O + Acceptor -> Hydrogen Peroxide + Donor-H2  (compartment x)
   Genes: GRMZM2G085967

3648. ATP protamine O-phosphotransferase (fwd) (R03632[c]_FWD)
   Protamine + ATP -> O-Phosphoprotamine + ADP  (cytosol)
   Genes: GRMZM2G164160 or GRMZM2G160428 or GRMZM2G164160 or GRMZM2G104658 or GRMZM2G164160 or GRMZM2G172132 or GRMZM2G164160 or GRMZM2G052142 or GRMZM2G164160 or GRMZM2G080041 or GRMZM2G164160 or GRMZM2G058305 or GRMZM2G164160 or GRMZM2G025387 or GRMZM2G164160 or GRMZM2G041314 or GRMZM2G164160 or AC233871.1_FG003 or GRMZM2G164160 or GRMZM2G047479 or GRMZM2G164160 or AC210013.4_FG014 or GRMZM2G164160 or GRMZM2G145740 or GRMZM2G164160 or GRMZM2G006404 or GRMZM2G164160 or GRMZM2G099425 or GRMZM2G164160 or GRMZM2G016660 or GRMZM2G164160 or AC205122.4_FG004 or GRMZM2G164160 or GRMZM2G141903 or GRMZM2G164160 or GRMZM2G456059 or GRMZM2G164160 or GRMZM2G137468 or GRMZM2G164160 or GRMZM2G091338 or GRMZM2G164160 or GRMZM2G140095 or GRMZM2G164160 or GRMZM2G062524 or GRMZM2G164160 or GRMZM2G132116 or GRMZM2G164160 or GRMZM2G097821 or GRMZM2G164160 or GRMZM2G009913 or GRMZM2G164160 or GRMZM2G472991 or GRMZM2G164160 or GRMZM2G038309 or GRMZM2G164160 or GRMZM2G020915 or GRMZM2G160428 or GRMZM2G104658 or GRMZM2G160428 or GRMZM2G172132 or GRMZM2G160428 or GRMZM2G052142 or GRMZM2G160428 or GRMZM2G080041 or GRMZM2G160428 or GRMZM2G058305 or GRMZM2G160428 or GRMZM2G025387 or GRMZM2G160428 or GRMZM2G041314 or GRMZM2G160428 or AC233871.1_FG003 or GRMZM2G160428 or GRMZM2G047479 or GRMZM2G160428 or AC210013.4_FG014 or GRMZM2G160428 or GRMZM2G145740 or GRMZM2G160428 or GRMZM2G006404 or GRMZM2G160428 or GRMZM2G099425 or GRMZM2G160428 or GRMZM2G016660 or GRMZM2G160428 or AC205122.4_FG004 or GRMZM2G160428 or GRMZM2G141903 or GRMZM2G160428 or GRMZM2G456059 or GRMZM2G160428 or GRMZM2G137468 or GRMZM2G160428 or GRMZM2G091338 or GRMZM2G160428 or GRMZM2G140095 or GRMZM2G160428 or GRMZM2G062524 or GRMZM2G160428 or GRMZM2G132116 or GRMZM2G160428 or GRMZM2G097821 or GRMZM2G160428 or GRMZM2G009913 or GRMZM2G160428 or GRMZM2G472991 or GRMZM2G160428 or GRMZM2G038309 or GRMZM2G160428 or GRMZM2G020915 or GRMZM2G104658 or GRMZM2G172132 or GRMZM2G104658 or GRMZM2G052142 or GRMZM2G104658 or GRMZM2G080041 or GRMZM2G104658 or GRMZM2G058305 or GRMZM2G104658 or GRMZM2G025387 or GRMZM2G104658 or GRMZM2G041314 or GRMZM2G104658 or AC233871.1_FG003 or GRMZM2G104658 or GRMZM2G047479 or GRMZM2G104658 or AC210013.4_FG014 or GRMZM2G104658 or GRMZM2G145740 or GRMZM2G104658 or GRMZM2G006404 or GRMZM2G104658 or GRMZM2G099425 or GRMZM2G104658 or GRMZM2G016660 or GRMZM2G104658 or AC205122.4_FG004 or GRMZM2G104658 or GRMZM2G141903 or GRMZM2G104658 or GRMZM2G456059 or GRMZM2G104658 or GRMZM2G137468 or GRMZM2G104658 or GRMZM2G091338 or GRMZM2G104658 or GRMZM2G140095 or GRMZM2G104658 or GRMZM2G062524 or GRMZM2G104658 or GRMZM2G132116 or GRMZM2G104658 or GRMZM2G097821 or GRMZM2G104658 or GRMZM2G009913 or GRMZM2G104658 or GRMZM2G472991 or GRMZM2G104658 or GRMZM2G038309 or GRMZM2G104658 or GRMZM2G020915 or GRMZM2G172132 or GRMZM2G052142 or GRMZM2G172132 or GRMZM2G080041 or GRMZM2G172132 or GRMZM2G058305 or GRMZM2G172132 or GRMZM2G025387 or GRMZM2G172132 or GRMZM2G041314 or GRMZM2G172132 or AC233871.1_FG003 or GRMZM2G172132 or GRMZM2G047479 or GRMZM2G172132 or AC210013.4_FG014 or GRMZM2G172132 or GRMZM2G145740 or GRMZM2G172132 or GRMZM2G006404 or GRMZM2G172132 or GRMZM2G099425 or GRMZM2G172132 or GRMZM2G016660 or GRMZM2G172132 or AC205122.4_FG004 or GRMZM2G172132 or GRMZM2G141903 or GRMZM2G172132 or GRMZM2G456059 or GRMZM2G172132 or GRMZM2G137468 or GRMZM2G172132 or GRMZM2G091338 or GRMZM2G172132 or GRMZM2G140095 or GRMZM2G172132 or GRMZM2G062524 or GRMZM2G172132 or GRMZM2G132116 or GRMZM2G172132 or GRMZM2G097821 or GRMZM2G172132 or GRMZM2G009913 or GRMZM2G172132 or GRMZM2G472991 or GRMZM2G172132 or GRMZM2G038309 or GRMZM2G172132 or GRMZM2G020915 or GRMZM2G052142 or GRMZM2G080041 or GRMZM2G052142 or GRMZM2G058305 or GRMZM2G052142 or GRMZM2G025387 or GRMZM2G052142 or GRMZM2G041314 or GRMZM2G052142 or AC233871.1_FG003 or GRMZM2G052142 or GRMZM2G047479 or GRMZM2G052142 or AC210013.4_FG014 or GRMZM2G052142 or GRMZM2G145740 or GRMZM2G052142 or GRMZM2G006404 or GRMZM2G052142 or GRMZM2G099425 or GRMZM2G052142 or GRMZM2G016660 or GRMZM2G052142 or AC205122.4_FG004 or GRMZM2G052142 or GRMZM2G141903 or GRMZM2G052142 or GRMZM2G456059 or GRMZM2G052142 or GRMZM2G137468 or GRMZM2G052142 or GRMZM2G091338 or GRMZM2G052142 or GRMZM2G140095 or GRMZM2G052142 or GRMZM2G062524 or GRMZM2G052142 or GRMZM2G132116 or GRMZM2G052142 or GRMZM2G097821 or GRMZM2G052142 or GRMZM2G009913 or GRMZM2G052142 or GRMZM2G472991 or GRMZM2G052142 or GRMZM2G038309 or GRMZM2G052142 or GRMZM2G020915 or GRMZM2G080041 or GRMZM2G058305 or GRMZM2G080041 or GRMZM2G025387 or GRMZM2G080041 or GRMZM2G041314 or GRMZM2G080041 or AC233871.1_FG003 or GRMZM2G080041 or GRMZM2G047479 or GRMZM2G080041 or AC210013.4_FG014 or GRMZM2G080041 or GRMZM2G145740 or GRMZM2G080041 or GRMZM2G006404 or GRMZM2G080041 or GRMZM2G099425 or GRMZM2G080041 or GRMZM2G016660 or GRMZM2G080041 or AC205122.4_FG004 or GRMZM2G080041 or GRMZM2G141903 or GRMZM2G080041 or GRMZM2G456059 or GRMZM2G080041 or GRMZM2G137468 or GRMZM2G080041 or GRMZM2G091338 or GRMZM2G080041 or GRMZM2G140095 or GRMZM2G080041 or GRMZM2G062524 or GRMZM2G080041 or GRMZM2G132116 or GRMZM2G080041 or GRMZM2G097821 or GRMZM2G080041 or GRMZM2G009913 or GRMZM2G080041 or GRMZM2G472991 or GRMZM2G080041 or GRMZM2G038309 or GRMZM2G080041 or GRMZM2G020915 or GRMZM2G058305 or GRMZM2G025387 or GRMZM2G058305 or GRMZM2G041314 or GRMZM2G058305 or AC233871.1_FG003 or GRMZM2G058305 or GRMZM2G047479 or GRMZM2G058305 or AC210013.4_FG014 or GRMZM2G058305 or GRMZM2G145740 or GRMZM2G058305 or GRMZM2G006404 or GRMZM2G058305 or GRMZM2G099425 or GRMZM2G058305 or GRMZM2G016660 or GRMZM2G058305 or AC205122.4_FG004 or GRMZM2G058305 or GRMZM2G141903 or GRMZM2G058305 or GRMZM2G456059 or GRMZM2G058305 or GRMZM2G137468 or GRMZM2G058305 or GRMZM2G091338 or GRMZM2G058305 or GRMZM2G140095 or GRMZM2G058305 or GRMZM2G062524 or GRMZM2G058305 or GRMZM2G132116 or GRMZM2G058305 or GRMZM2G097821 or GRMZM2G058305 or GRMZM2G009913 or GRMZM2G058305 or GRMZM2G472991 or GRMZM2G058305 or GRMZM2G038309 or GRMZM2G058305 or GRMZM2G020915 or GRMZM2G025387 or GRMZM2G041314 or GRMZM2G025387 or AC233871.1_FG003 or GRMZM2G025387 or GRMZM2G047479 or GRMZM2G025387 or AC210013.4_FG014 or GRMZM2G025387 or GRMZM2G145740 or GRMZM2G025387 or GRMZM2G006404 or GRMZM2G025387 or GRMZM2G099425 or GRMZM2G025387 or GRMZM2G016660 or GRMZM2G025387 or AC205122.4_FG004 or GRMZM2G025387 or GRMZM2G141903 or GRMZM2G025387 or GRMZM2G456059 or GRMZM2G025387 or GRMZM2G137468 or GRMZM2G025387 or GRMZM2G091338 or GRMZM2G025387 or GRMZM2G140095 or GRMZM2G025387 or GRMZM2G062524 or GRMZM2G025387 or GRMZM2G132116 or GRMZM2G025387 or GRMZM2G097821 or GRMZM2G025387 or GRMZM2G009913 or GRMZM2G025387 or GRMZM2G472991 or GRMZM2G025387 or GRMZM2G038309 or GRMZM2G025387 or GRMZM2G020915 or GRMZM2G041314 or AC233871.1_FG003 or GRMZM2G041314 or GRMZM2G047479 or GRMZM2G041314 or AC210013.4_FG014 or GRMZM2G041314 or GRMZM2G145740 or GRMZM2G041314 or GRMZM2G006404 or GRMZM2G041314 or GRMZM2G099425 or GRMZM2G041314 or GRMZM2G016660 or GRMZM2G041314 or AC205122.4_FG004 or GRMZM2G041314 or GRMZM2G141903 or GRMZM2G041314 or GRMZM2G456059 or GRMZM2G041314 or GRMZM2G137468 or GRMZM2G041314 or GRMZM2G091338 or GRMZM2G041314 or GRMZM2G140095 or GRMZM2G041314 or GRMZM2G062524 or GRMZM2G041314 or GRMZM2G132116 or GRMZM2G041314 or GRMZM2G097821 or GRMZM2G041314 or GRMZM2G009913 or GRMZM2G041314 or GRMZM2G472991 or GRMZM2G041314 or GRMZM2G038309 or GRMZM2G041314 or GRMZM2G020915 or AC233871.1_FG003 or GRMZM2G047479 or AC233871.1_FG003 or AC210013.4_FG014 or AC233871.1_FG003 or GRMZM2G145740 or AC233871.1_FG003 or GRMZM2G006404 or AC233871.1_FG003 or GRMZM2G099425 or AC233871.1_FG003 or GRMZM2G016660 or AC233871.1_FG003 or AC205122.4_FG004 or AC233871.1_FG003 or GRMZM2G141903 or AC233871.1_FG003 or GRMZM2G456059 or AC233871.1_FG003 or GRMZM2G137468 or AC233871.1_FG003 or GRMZM2G091338 or AC233871.1_FG003 or GRMZM2G140095 or AC233871.1_FG003 or GRMZM2G062524 or AC233871.1_FG003 or GRMZM2G132116 or AC233871.1_FG003 or GRMZM2G097821 or AC233871.1_FG003 or GRMZM2G009913 or AC233871.1_FG003 or GRMZM2G472991 or AC233871.1_FG003 or GRMZM2G038309 or AC233871.1_FG003 or GRMZM2G020915 or GRMZM2G047479 or AC210013.4_FG014 or GRMZM2G047479 or GRMZM2G145740 or GRMZM2G047479 or GRMZM2G006404 or GRMZM2G047479 or GRMZM2G099425 or GRMZM2G047479 or GRMZM2G016660 or GRMZM2G047479 or AC205122.4_FG004 or GRMZM2G047479 or GRMZM2G141903 or GRMZM2G047479 or GRMZM2G456059 or GRMZM2G047479 or GRMZM2G137468 or GRMZM2G047479 or GRMZM2G091338 or GRMZM2G047479 or GRMZM2G140095 or GRMZM2G047479 or GRMZM2G062524 or GRMZM2G047479 or GRMZM2G132116 or GRMZM2G047479 or GRMZM2G097821 or GRMZM2G047479 or GRMZM2G009913 or GRMZM2G047479 or GRMZM2G472991 or GRMZM2G047479 or GRMZM2G038309 or GRMZM2G047479 or GRMZM2G020915 or AC210013.4_FG014 or GRMZM2G145740 or AC210013.4_FG014 or GRMZM2G006404 or AC210013.4_FG014 or GRMZM2G099425 or AC210013.4_FG014 or GRMZM2G016660 or AC210013.4_FG014 or AC205122.4_FG004 or AC210013.4_FG014 or GRMZM2G141903 or AC210013.4_FG014 or GRMZM2G456059 or AC210013.4_FG014 or GRMZM2G137468 or AC210013.4_FG014 or GRMZM2G091338 or AC210013.4_FG014 or GRMZM2G140095 or AC210013.4_FG014 or GRMZM2G062524 or AC210013.4_FG014 or GRMZM2G132116 or AC210013.4_FG014 or GRMZM2G097821 or AC210013.4_FG014 or GRMZM2G009913 or AC210013.4_FG014 or GRMZM2G472991 or AC210013.4_FG014 or GRMZM2G038309 or AC210013.4_FG014 or GRMZM2G020915 or GRMZM2G145740 or GRMZM2G006404 or GRMZM2G145740 or GRMZM2G099425 or GRMZM2G145740 or GRMZM2G016660 or GRMZM2G145740 or AC205122.4_FG004 or GRMZM2G145740 or GRMZM2G141903 or GRMZM2G145740 or GRMZM2G456059 or GRMZM2G145740 or GRMZM2G137468 or GRMZM2G145740 or GRMZM2G091338 or GRMZM2G145740 or GRMZM2G140095 or GRMZM2G145740 or GRMZM2G062524 or GRMZM2G145740 or GRMZM2G132116 or GRMZM2G145740 or GRMZM2G097821 or GRMZM2G145740 or GRMZM2G009913 or GRMZM2G145740 or GRMZM2G472991 or GRMZM2G145740 or GRMZM2G038309 or GRMZM2G145740 or GRMZM2G020915 or GRMZM2G006404 or GRMZM2G099425 or GRMZM2G006404 or GRMZM2G016660 or GRMZM2G006404 or AC205122.4_FG004 or GRMZM2G006404 or GRMZM2G141903 or GRMZM2G006404 or GRMZM2G456059 or GRMZM2G006404 or GRMZM2G137468 or GRMZM2G006404 or GRMZM2G091338 or GRMZM2G006404 or GRMZM2G140095 or GRMZM2G006404 or GRMZM2G062524 or GRMZM2G006404 or GRMZM2G132116 or GRMZM2G006404 or GRMZM2G097821 or GRMZM2G006404 or GRMZM2G009913 or GRMZM2G006404 or GRMZM2G472991 or GRMZM2G006404 or GRMZM2G038309 or GRMZM2G006404 or GRMZM2G020915 or GRMZM2G099425 or GRMZM2G016660 or GRMZM2G099425 or AC205122.4_FG004 or GRMZM2G099425 or GRMZM2G141903 or GRMZM2G099425 or GRMZM2G456059 or GRMZM2G099425 or GRMZM2G137468 or GRMZM2G099425 or GRMZM2G091338 or GRMZM2G099425 or GRMZM2G140095 or GRMZM2G099425 or GRMZM2G062524 or GRMZM2G099425 or GRMZM2G132116 or GRMZM2G099425 or GRMZM2G097821 or GRMZM2G099425 or GRMZM2G009913 or GRMZM2G099425 or GRMZM2G472991 or GRMZM2G099425 or GRMZM2G038309 or GRMZM2G099425 or GRMZM2G020915 or GRMZM2G016660 or AC205122.4_FG004 or GRMZM2G016660 or GRMZM2G141903 or GRMZM2G016660 or GRMZM2G456059 or GRMZM2G016660 or GRMZM2G137468 or GRMZM2G016660 or GRMZM2G091338 or GRMZM2G016660 or GRMZM2G140095 or GRMZM2G016660 or GRMZM2G062524 or GRMZM2G016660 or GRMZM2G132116 or GRMZM2G016660 or GRMZM2G097821 or GRMZM2G016660 or GRMZM2G009913 or GRMZM2G016660 or GRMZM2G472991 or GRMZM2G016660 or GRMZM2G038309 or GRMZM2G016660 or GRMZM2G020915 or AC205122.4_FG004 or GRMZM2G141903 or AC205122.4_FG004 or GRMZM2G456059 or AC205122.4_FG004 or GRMZM2G137468 or AC205122.4_FG004 or GRMZM2G091338 or AC205122.4_FG004 or GRMZM2G140095 or AC205122.4_FG004 or GRMZM2G062524 or AC205122.4_FG004 or GRMZM2G132116 or AC205122.4_FG004 or GRMZM2G097821 or AC205122.4_FG004 or GRMZM2G009913 or AC205122.4_FG004 or GRMZM2G472991 or AC205122.4_FG004 or GRMZM2G038309 or AC205122.4_FG004 or GRMZM2G020915 or GRMZM2G141903 or GRMZM2G456059 or GRMZM2G141903 or GRMZM2G137468 or GRMZM2G141903 or GRMZM2G091338 or GRMZM2G141903 or GRMZM2G140095 or GRMZM2G141903 or GRMZM2G062524 or GRMZM2G141903 or GRMZM2G132116 or GRMZM2G141903 or GRMZM2G097821 or GRMZM2G141903 or GRMZM2G009913 or GRMZM2G141903 or GRMZM2G472991 or GRMZM2G141903 or GRMZM2G038309 or GRMZM2G141903 or GRMZM2G020915 or GRMZM2G456059 or GRMZM2G137468 or GRMZM2G456059 or GRMZM2G091338 or GRMZM2G456059 or GRMZM2G140095 or GRMZM2G456059 or GRMZM2G062524 or GRMZM2G456059 or GRMZM2G132116 or GRMZM2G456059 or GRMZM2G097821 or GRMZM2G456059 or GRMZM2G009913 or GRMZM2G456059 or GRMZM2G472991 or GRMZM2G456059 or GRMZM2G038309 or GRMZM2G456059 or GRMZM2G020915 or GRMZM2G137468 or GRMZM2G091338 or GRMZM2G137468 or GRMZM2G140095 or GRMZM2G137468 or GRMZM2G062524 or GRMZM2G137468 or GRMZM2G132116 or GRMZM2G137468 or GRMZM2G097821 or GRMZM2G137468 or GRMZM2G009913 or GRMZM2G137468 or GRMZM2G472991 or GRMZM2G137468 or GRMZM2G038309 or GRMZM2G137468 or GRMZM2G020915 or GRMZM2G091338 or GRMZM2G140095 or GRMZM2G091338 or GRMZM2G062524 or GRMZM2G091338 or GRMZM2G132116 or GRMZM2G091338 or GRMZM2G097821 or GRMZM2G091338 or GRMZM2G009913 or GRMZM2G091338 or GRMZM2G472991 or GRMZM2G091338 or GRMZM2G038309 or GRMZM2G091338 or GRMZM2G020915 or GRMZM2G140095 or GRMZM2G062524 or GRMZM2G140095 or GRMZM2G132116 or GRMZM2G140095 or GRMZM2G097821 or GRMZM2G140095 or GRMZM2G009913 or GRMZM2G140095 or GRMZM2G472991 or GRMZM2G140095 or GRMZM2G038309 or GRMZM2G140095 or GRMZM2G020915 or GRMZM2G062524 or GRMZM2G132116 or GRMZM2G062524 or GRMZM2G097821 or GRMZM2G062524 or GRMZM2G009913 or GRMZM2G062524 or GRMZM2G472991 or GRMZM2G062524 or GRMZM2G038309 or GRMZM2G062524 or GRMZM2G020915 or GRMZM2G132116 or GRMZM2G097821 or GRMZM2G132116 or GRMZM2G009913 or GRMZM2G132116 or GRMZM2G472991 or GRMZM2G132116 or GRMZM2G038309 or GRMZM2G132116 or GRMZM2G020915 or GRMZM2G097821 or GRMZM2G009913 or GRMZM2G097821 or GRMZM2G472991 or GRMZM2G097821 or GRMZM2G038309 or GRMZM2G097821 or GRMZM2G020915 or GRMZM2G009913 or GRMZM2G472991 or GRMZM2G009913 or GRMZM2G038309 or GRMZM2G009913 or GRMZM2G020915 or GRMZM2G472991 or GRMZM2G038309 or GRMZM2G472991 or GRMZM2G020915 or GRMZM2G038309 or GRMZM2G020915